pcSecPichia_NG (edkerk/pcSecYeastSpecies): Reactions with no subsystem (part 30 of 116)
Organism: Komagataella phaffii GS115
18053 reactions and 849 genes.

5905. r_PAS_chr2-2_0107_subunit_degradation
   365 H2O + 365 ATP + PAS_chr2-2_0107_subunit => 365 H+ + 365 Phosphate + 11 L-Glutamine + 21 L-Glutamate + 365 ADP + 3 L-Methionine + 27 L-Serine + 9 L-Alanine + 23 L-Aspartate + 14 Glycine + 16 L-Asparagine + 12 L-Arginine + 5 L-Tryptophan + 17 L-Phenylalanine + 15 L-Lysine + 10 L-Tyrosine + 10 L-Threonine + 3 L-Cysteine + 32 L-Leucine + 8 L-Histidine + 16 L-Valine + 10 L-Proline + 20 L-Isoleucine  (cytoplasm)

5906. PAS chr2-2 0107 M8 GLNG Golgi N linked glycosylation I sec ManI complex
   3 H2O + PAS_chr2-2_0107_M8 => 3 man + PAS_chr2-2_0107_M8_M5  (Golgi)

5907. PAS chr2-2 0107 M8 GLNG Golgi N linked glycosylation II sec ManII complex
   H2O + PAS_chr2-2_0107_M8_M5 => man + PAS_chr2-2_0107_M8_M3  (Golgi)

5908. PAS chr2-2 0107 M8 GLNG Golgi N linked glycosylation III sec GnTI complex
   UDP-N-acetyl-D-glucosamine + PAS_chr2-2_0107_M8_M3 => H+ + UDP C9H11N2O12P2 + PAS_chr2-2_0107_M8_GNG_M3GNA3  (Golgi)

5909. PAS chr2-2 0107 M8 GLNG Golgi N linked glycosylation II sec GnTII complex
   UDP-N-acetyl-D-glucosamine + PAS_chr2-2_0107_M8_GNG_M3GNA3 => H+ + UDP C9H11N2O12P2 + PAS_chr2-2_0107_M8_GNG_M3GNA4  (Golgi)

5910. PAS chr2-2 0107 M8 GLNG Golgi N linked glycosylation II sec GalT complex
   2 UDPgalactose + PAS_chr2-2_0107_M8_GNG_M3GNA4 => 2 UDP C9H11N2O12P2 + PAS_chr2-2_0107_M8_GNG_M3GNA4G2  (Golgi)

5911. PAS chr2-2 0107 M8 GLNG Golgi N linked glycosylation II sec SiaT complex
   2 cmpacnam + PAS_chr2-2_0107_M8_GNG_M3GNA4G2 => 2 CMP C9H12N3O8P + PAS_chr2-2_0107_M8_GNG_M3GNA4G2S2  (Golgi)

5912. PAS_chr2-2_0107_M8_GNG_M3GNA4G2S2 Mature
   PAS_chr2-2_0107_M8_GNG_M3GNA4G2S2 => PAS_chr2-2_0107_M8_GNG_M3GNA4G2S2_mature  (Golgi)

5913. PAS_chr2-2_0111 folding into m
   PAS_chr2-2_0111_peptide => PAS_chr2-2_0111_folding  (mitochondrion)

5914. PAS_chr2-2_0111 Misfolding
   PAS_chr2-2_0111_folding => PAS_chr2-2_0111_misfolding  (mitochondrion)

5915. PAS_chr2-2_0111 Misfolding
   PAS_chr2-2_0111_misfolding => PAS_chr2-2_0111_subunit  (mitochondrion)

5916. PAS_chr2-2_0119 folding into m
   PAS_chr2-2_0119_peptide => PAS_chr2-2_0119_folding  (mitochondrion)

5917. PAS_chr2-2_0119 Misfolding
   PAS_chr2-2_0119_folding => PAS_chr2-2_0119_misfolding  (mitochondrion)

5918. PAS_chr2-2_0119 Misfolding
   PAS_chr2-2_0119_misfolding => PAS_chr2-2_0119_subunit  (mitochondrion)

5919. PAS_chr2-2_0125_degradation_misfolding_c
   PAS_chr2-2_0125_misfolding => PAS_chr2-2_0125_subunit  (cytoplasm)

5920. r_PAS_chr2-2_0125_subunit_degradation
   509 H2O + 509 ATP + PAS_chr2-2_0125_subunit => 509 H+ + 509 Phosphate + 15 L-Glutamine + 23 L-Glutamate + 509 ADP + 11 L-Methionine + 27 L-Serine + 18 L-Alanine + 22 L-Aspartate + 15 Glycine + 29 L-Asparagine + 14 L-Arginine + 4 L-Tryptophan + 27 L-Phenylalanine + 23 L-Lysine + 22 L-Tyrosine + 19 L-Threonine + 3 L-Cysteine + 44 L-Leucine + 11 L-Histidine + 19 L-Valine + 19 L-Proline + 28 L-Isoleucine  (cytoplasm)

5921. PAS chr2-2 0125 OG M1 GLOG Golgi O linked manosylation I sec KTR complex
   2 GDP-D-mannose + PAS_chr2-2_0125_OG_M1 => 2 GDP + PAS_chr2-2_0125_OG_M1_GOG_G1  (Golgi)

5922. PAS_chr2-2_0125_OG_M1_GOG_G1 Mature
   PAS_chr2-2_0125_OG_M1_GOG_G1 => PAS_chr2-2_0125_OG_M1_GOG_G1_mature  (Golgi)

5923. PAS_chr2-2_0127 folding into m
   PAS_chr2-2_0127_peptide => PAS_chr2-2_0127_folding  (mitochondrion)

5924. PAS_chr2-2_0127 Misfolding
   PAS_chr2-2_0127_folding => PAS_chr2-2_0127_misfolding  (mitochondrion)

5925. PAS_chr2-2_0127 Misfolding
   PAS_chr2-2_0127_misfolding => PAS_chr2-2_0127_subunit  (mitochondrion)

5926. PAS_chr2-2_0131 folding into p
   PAS_chr2-2_0131_peptide => PAS_chr2-2_0131_folding  (peroxisome)

5927. PAS_chr2-2_0131 Misfolding
   PAS_chr2-2_0131_folding => PAS_chr2-2_0131_misfolding  (peroxisome)

5928. PAS_chr2-2_0131 Misfolding
   PAS_chr2-2_0131_misfolding => PAS_chr2-2_0131_subunit  (peroxisome)

5929. PAS_chr2-2_0149 folding into n
   PAS_chr2-2_0149_peptide => PAS_chr2-2_0149_folding  (nucleus)

5930. PAS_chr2-2_0149 Misfolding
   PAS_chr2-2_0149_folding => PAS_chr2-2_0149_misfolding  (nucleus)

5931. PAS_chr2-2_0149 Misfolding
   PAS_chr2-2_0149_misfolding => PAS_chr2-2_0149_subunit  (nucleus)

5932. PAS_chr2-2_0160_degradation_misfolding_c
   PAS_chr2-2_0160_misfolding => PAS_chr2-2_0160_subunit  (cytoplasm)

5933. r_PAS_chr2-2_0160_subunit_degradation
   583 H2O + 583 ATP + PAS_chr2-2_0160_subunit => 583 H+ + 583 Phosphate + 13 L-Glutamine + 16 L-Glutamate + 583 ADP + 10 L-Methionine + 41 L-Serine + 33 L-Alanine + 16 L-Aspartate + 27 Glycine + 16 L-Asparagine + 12 L-Arginine + 2 L-Tryptophan + 27 L-Phenylalanine + 15 L-Lysine + 17 L-Tyrosine + 31 L-Threonine + 7 L-Cysteine + 53 L-Leucine + 8 L-Histidine + 39 L-Valine + 22 L-Proline + 45 L-Isoleucine  (cytoplasm)

5934. PAS chr2-2 0160 GPI G6 M8 GLNG Golgi N linked glycosylation I sec ManI complex
   3 H2O + PAS_chr2-2_0160_GPI_G6_M8 => 3 man + PAS_chr2-2_0160_GPI_G6_M8_M5  (Golgi)

5935. PAS chr2-2 0160 GPI G6 M8 GLNG Golgi N linked glycosylation II sec ManII complex
   H2O + PAS_chr2-2_0160_GPI_G6_M8_M5 => man + PAS_chr2-2_0160_GPI_G6_M8_M3  (Golgi)

5936. PAS chr2-2 0160 GPI G6 M8 GLNG Golgi N linked glycosylation III sec GnTI complex
   UDP-N-acetyl-D-glucosamine + PAS_chr2-2_0160_GPI_G6_M8_M3 => H+ + UDP C9H11N2O12P2 + PAS_chr2-2_0160_GPI_G6_M8_GNG_M3GNA3  (Golgi)

5937. PAS chr2-2 0160 GPI G6 M8 GLNG Golgi N linked glycosylation II sec GnTII complex
   UDP-N-acetyl-D-glucosamine + PAS_chr2-2_0160_GPI_G6_M8_GNG_M3GNA3 => H+ + UDP C9H11N2O12P2 + PAS_chr2-2_0160_GPI_G6_M8_GNG_M3GNA4  (Golgi)

5938. PAS chr2-2 0160 GPI G6 M8 GLNG Golgi N linked glycosylation II sec GalT complex
   2 UDPgalactose + PAS_chr2-2_0160_GPI_G6_M8_GNG_M3GNA4 => 2 UDP C9H11N2O12P2 + PAS_chr2-2_0160_GPI_G6_M8_GNG_M3GNA4G2  (Golgi)

5939. PAS chr2-2 0160 GPI G6 M8 GLNG Golgi N linked glycosylation II sec SiaT complex
   2 cmpacnam + PAS_chr2-2_0160_GPI_G6_M8_GNG_M3GNA4G2 => 2 CMP C9H12N3O8P + PAS_chr2-2_0160_GPI_G6_M8_GNG_M3GNA4G2S2  (Golgi)

5940. PAS_chr2-2_0160_GPI_G6_M8_GNG_M3GNA4G2S2 Mature
   PAS_chr2-2_0160_GPI_G6_M8_GNG_M3GNA4G2S2 => PAS_chr2-2_0160_GPI_G6_M8_GNG_M3GNA4G2S2_mature  (Golgi)

5941. PAS_chr2-2_0165 folding into m
   PAS_chr2-2_0165_peptide => PAS_chr2-2_0165_folding  (mitochondrion)

5942. PAS_chr2-2_0165 Misfolding
   PAS_chr2-2_0165_folding => PAS_chr2-2_0165_misfolding  (mitochondrion)

5943. PAS_chr2-2_0165 Misfolding
   PAS_chr2-2_0165_misfolding => PAS_chr2-2_0165_subunit  (mitochondrion)

5944. PAS_chr2-2_0168 folding into m
   PAS_chr2-2_0168_peptide => PAS_chr2-2_0168_folding  (mitochondrion)

5945. PAS_chr2-2_0168 Misfolding
   PAS_chr2-2_0168_folding => PAS_chr2-2_0168_misfolding  (mitochondrion)

5946. PAS_chr2-2_0168 Misfolding
   PAS_chr2-2_0168_misfolding => PAS_chr2-2_0168_subunit  (mitochondrion)

5947. PAS chr2-2 0169 ERAD misfold sec Kar2p complex
   2 ATP + 2 H2O + PAS_chr2-2_0169 => 2 ADP + 2 Phosphate + 2 H+ + PAS_chr2-2_0169_misf  (endoplasmic reticulum)

5948. PAS_chr2-2_0169_ERAD2B
   PAS_chr2-2_0169_misf => PAS_chr2-2_0169_misf_G1  (endoplasmic reticulum)

5949. PAS_chr2-2_0169_ER no real function3
   PAS_chr2-2_0169_misf_G1 => PAS_chr2-2_0169_misf_G2  (endoplasmic reticulum)

5950. PAS_chr2-2_0169_ER no real function4
   PAS_chr2-2_0169_misf_G2 => PAS_chr2-2_0169_misf_G3  (endoplasmic reticulum)

5951. PAS chr2-2 0169 GPImisfoldII
   PAS_chr2-2_0169_misf_G3 => PAS_chr2-2_0169_misf_G4  (endoplasmic reticulum)

5952. PAS_chr2-2_0169_Survaliancecplx formation of misfoled protein_Yos9p_Hrd3p_Hrd1p_Usa1p_Der1p
   PAS_chr2-2_0169_misf_G4 => PAS_chr2-2_0169_misf_G5  (endoplasmic reticulum)

5953. PAS_chr2-2_0169_cycle_accumulation
   PAS_chr2-2_0169_misf => PAS_chr2-2_0169_misf2  (endoplasmic reticulum)

5954. PAS chr2-2 0169 cycle accumulation sec acc kar2p complex
   20 ATP + 20 H2O + PAS_chr2-2_0169_misf2 => 20 ADP + 20 Phosphate + 20 H+ + PAS_chr2-2_0169_misfolding_acc  (endoplasmic reticulum)

5955. PAS chr2-2 0169 ERAD sec Dsk2p Rad23p Uba1p complex
   PAS_chr2-2_0169_misf_G6 => PAS_chr2-2_0169_misfolding  (cytoplasm)

5956. PAS_chr2-2_0169_degradation_misfolding_c
   PAS_chr2-2_0169_misfolding => PAS_chr2-2_0169_subunit  (cytoplasm)

5957. r_PAS_chr2-2_0169_subunit_degradation
   52 H2O + 52 ATP + PAS_chr2-2_0169_subunit => 52 H+ + 52 Phosphate + 3 L-Glutamate + 52 ADP + L-Methionine + 2 L-Alanine + L-Aspartate + 6 Glycine + 2 L-Asparagine + 2 L-Arginine + L-Tryptophan + 5 L-Phenylalanine + L-Lysine + 2 L-Tyrosine + L-Threonine + L-Cysteine + 3 L-Leucine + 6 L-Histidine + 3 L-Valine + L-Proline  (cytoplasm)

5958. PAS_chr2-2_0169_COPII_TransM_ERGL1B_sec_Sec12p_Sar1p_Sec23p_Sec24p_Bet1p_Bos1p_complex Pre budding complex forming for soluble proteins
   H2O + GTP + PAS_chr2-2_0169 => Phosphate + H+ + GDP + PAS_chr2-2_0169_COP_coated  (endoplasmic reticulum)

5959. PAS_chr2-2_0169_COPII_TransM_ERGL1B_sec_Sec12p_Sar1p_Shl23p_Lst1p_Bet1p_Bos1p_complex Pre budding complex forming for soluble proteins
   H2O + GTP + PAS_chr2-2_0169 => Phosphate + H+ + GDP + PAS_chr2-2_0169_COP_coated  (endoplasmic reticulum)

5960. PAS_chr2-2_0169 Mature
   PAS_chr2-2_0169 => PAS_chr2-2_0169_mature  (Golgi)

5961. PAS_chr2-2_0193_degradation_misfolding_c
   PAS_chr2-2_0193_misfolding => PAS_chr2-2_0193_subunit  (cytoplasm)

5962. r_PAS_chr2-2_0193_subunit_degradation
   464 H2O + 464 ATP + PAS_chr2-2_0193_subunit => 464 H+ + 464 Phosphate + 12 L-Glutamine + 10 L-Glutamate + 464 ADP + 10 L-Methionine + 24 L-Serine + 12 L-Alanine + 19 L-Aspartate + 16 Glycine + 16 L-Asparagine + 14 L-Arginine + 10 L-Tryptophan + 25 L-Phenylalanine + 23 L-Lysine + 28 L-Tyrosine + 16 L-Threonine + 9 L-Cysteine + 39 L-Leucine + 8 L-Histidine + 23 L-Valine + 7 L-Proline + 37 L-Isoleucine  (cytoplasm)

5963. PAS chr2-2 0193 M8 GLNG Golgi N linked glycosylation I sec ManI complex
   6 H2O + PAS_chr2-2_0193_M8 => 6 man + PAS_chr2-2_0193_M8_M5  (Golgi)

5964. PAS chr2-2 0193 M8 GLNG Golgi N linked glycosylation II sec ManII complex
   2 H2O + PAS_chr2-2_0193_M8_M5 => 2 man + PAS_chr2-2_0193_M8_M3  (Golgi)

5965. PAS chr2-2 0193 M8 GLNG Golgi N linked glycosylation III sec GnTI complex
   2 UDP-N-acetyl-D-glucosamine + PAS_chr2-2_0193_M8_M3 => 2 H+ + 2 UDP C9H11N2O12P2 + PAS_chr2-2_0193_M8_GNG_M3GNA3  (Golgi)

5966. PAS chr2-2 0193 M8 GLNG Golgi N linked glycosylation II sec GnTII complex
   2 UDP-N-acetyl-D-glucosamine + PAS_chr2-2_0193_M8_GNG_M3GNA3 => 2 H+ + 2 UDP C9H11N2O12P2 + PAS_chr2-2_0193_M8_GNG_M3GNA4  (Golgi)

5967. PAS chr2-2 0193 M8 GLNG Golgi N linked glycosylation II sec GalT complex
   4 UDPgalactose + PAS_chr2-2_0193_M8_GNG_M3GNA4 => 4 UDP C9H11N2O12P2 + PAS_chr2-2_0193_M8_GNG_M3GNA4G2  (Golgi)

5968. PAS chr2-2 0193 M8 GLNG Golgi N linked glycosylation II sec SiaT complex
   4 cmpacnam + PAS_chr2-2_0193_M8_GNG_M3GNA4G2 => 4 CMP C9H12N3O8P + PAS_chr2-2_0193_M8_GNG_M3GNA4G2S2  (Golgi)

5969. PAS_chr2-2_0193_M8_GNG_M3GNA4G2S2 Mature
   PAS_chr2-2_0193_M8_GNG_M3GNA4G2S2 => PAS_chr2-2_0193_M8_GNG_M3GNA4G2S2_mature  (Golgi)

5970. PAS_chr2-2_0201_degradation_misfolding_c
   PAS_chr2-2_0201_misfolding => PAS_chr2-2_0201_subunit  (cytoplasm)

5971. r_PAS_chr2-2_0201_subunit_degradation
   670 H2O + 670 ATP + PAS_chr2-2_0201_subunit => 670 H+ + 670 Phosphate + 11 L-Glutamine + 39 L-Glutamate + 670 ADP + 13 L-Methionine + 55 L-Serine + 20 L-Alanine + 23 L-Aspartate + 28 Glycine + 31 L-Asparagine + 28 L-Arginine + 10 L-Tryptophan + 38 L-Phenylalanine + 40 L-Lysine + 23 L-Tyrosine + 18 L-Threonine + 10 L-Cysteine + 38 L-Leucine + 13 L-Histidine + 27 L-Valine + 26 L-Proline + 26 L-Isoleucine  (cytoplasm)

5972. PAS chr2-2 0201 M8 GLNG Golgi N linked glycosylation I sec ManI complex
   6 H2O + PAS_chr2-2_0201_M8 => 6 man + PAS_chr2-2_0201_M8_M5  (Golgi)

5973. PAS chr2-2 0201 M8 GLNG Golgi N linked glycosylation II sec ManII complex
   2 H2O + PAS_chr2-2_0201_M8_M5 => 2 man + PAS_chr2-2_0201_M8_M3  (Golgi)

5974. PAS chr2-2 0201 M8 GLNG Golgi N linked glycosylation III sec GnTI complex
   2 UDP-N-acetyl-D-glucosamine + PAS_chr2-2_0201_M8_M3 => 2 H+ + 2 UDP C9H11N2O12P2 + PAS_chr2-2_0201_M8_GNG_M3GNA3  (Golgi)

5975. PAS chr2-2 0201 M8 GLNG Golgi N linked glycosylation II sec GnTII complex
   2 UDP-N-acetyl-D-glucosamine + PAS_chr2-2_0201_M8_GNG_M3GNA3 => 2 H+ + 2 UDP C9H11N2O12P2 + PAS_chr2-2_0201_M8_GNG_M3GNA4  (Golgi)

5976. PAS chr2-2 0201 M8 GLNG Golgi N linked glycosylation II sec GalT complex
   4 UDPgalactose + PAS_chr2-2_0201_M8_GNG_M3GNA4 => 4 UDP C9H11N2O12P2 + PAS_chr2-2_0201_M8_GNG_M3GNA4G2  (Golgi)

5977. PAS chr2-2 0201 M8 GLNG Golgi N linked glycosylation II sec SiaT complex
   4 cmpacnam + PAS_chr2-2_0201_M8_GNG_M3GNA4G2 => 4 CMP C9H12N3O8P + PAS_chr2-2_0201_M8_GNG_M3GNA4G2S2  (Golgi)

5978. PAS_chr2-2_0201_M8_GNG_M3GNA4G2S2 Mature
   PAS_chr2-2_0201_M8_GNG_M3GNA4G2S2 => PAS_chr2-2_0201_M8_GNG_M3GNA4G2S2_mature  (Golgi)

5979. PAS_chr2-2_0209 folding into m
   PAS_chr2-2_0209_peptide => PAS_chr2-2_0209_folding  (mitochondrion)

5980. PAS_chr2-2_0209 Misfolding
   PAS_chr2-2_0209_folding => PAS_chr2-2_0209_misfolding  (mitochondrion)

5981. PAS_chr2-2_0209 Misfolding
   PAS_chr2-2_0209_misfolding => PAS_chr2-2_0209_subunit  (mitochondrion)

5982. PAS_chr2-2_0220_degradation_misfolding_c
   PAS_chr2-2_0220_misfolding => PAS_chr2-2_0220_subunit  (cytoplasm)

5983. r_PAS_chr2-2_0220_subunit_degradation
   226 H2O + 226 ATP + PAS_chr2-2_0220_subunit => 226 H+ + 226 Phosphate + 6 L-Glutamine + 16 L-Glutamate + 226 ADP + L-Methionine + 11 L-Serine + 16 L-Alanine + 10 L-Aspartate + 12 Glycine + 5 L-Asparagine + 5 L-Arginine + 3 L-Tryptophan + 11 L-Phenylalanine + 11 L-Lysine + 4 L-Tyrosine + 9 L-Threonine + 2 L-Cysteine + 19 L-Leucine + 2 L-Histidine + 13 L-Valine + 9 L-Proline + 10 L-Isoleucine  (cytoplasm)

5984. PAS chr2-2 0220 OG M1 GLOG Golgi O linked manosylation I sec KTR complex
   2 GDP-D-mannose + PAS_chr2-2_0220_OG_M1 => 2 GDP + PAS_chr2-2_0220_OG_M1_GOG_G1  (Golgi)

5985. PAS_chr2-2_0220_OG_M1_GOG_G1 Mature
   PAS_chr2-2_0220_OG_M1_GOG_G1 => PAS_chr2-2_0220_OG_M1_GOG_G1_mature  (Golgi)

5986. PAS_chr2-2_0230_degradation_misfolding_c
   PAS_chr2-2_0230_misfolding => PAS_chr2-2_0230_subunit  (cytoplasm)

5987. r_PAS_chr2-2_0230_subunit_degradation
   1254 H2O + 1254 ATP + PAS_chr2-2_0230_subunit => 1254 H+ + 1254 Phosphate + 27 L-Glutamine + 48 L-Glutamate + 1254 ADP + 26 L-Methionine + 91 L-Serine + 85 L-Alanine + 41 L-Aspartate + 62 Glycine + 38 L-Asparagine + 34 L-Arginine + 9 L-Tryptophan + 46 L-Phenylalanine + 59 L-Lysine + 24 L-Tyrosine + 59 L-Threonine + 14 L-Cysteine + 93 L-Leucine + 16 L-Histidine + 82 L-Valine + 44 L-Proline + 68 L-Isoleucine  (cytoplasm)

5988. PAS chr2-2 0230 OG M1 M8 GLNG Golgi N linked glycosylation I sec ManI complex
   6 H2O + PAS_chr2-2_0230_OG_M1_M8 => 6 man + PAS_chr2-2_0230_OG_M1_M8_M5  (Golgi)

5989. PAS chr2-2 0230 OG M1 M8 GLNG Golgi N linked glycosylation II sec ManII complex
   2 H2O + PAS_chr2-2_0230_OG_M1_M8_M5 => 2 man + PAS_chr2-2_0230_OG_M1_M8_M3  (Golgi)

5990. PAS chr2-2 0230 OG M1 M8 GLNG Golgi N linked glycosylation III sec GnTI complex
   2 UDP-N-acetyl-D-glucosamine + PAS_chr2-2_0230_OG_M1_M8_M3 => 2 H+ + 2 UDP C9H11N2O12P2 + PAS_chr2-2_0230_OG_M1_M8_GNG_M3GNA3  (Golgi)

5991. PAS chr2-2 0230 OG M1 M8 GLNG Golgi N linked glycosylation II sec GnTII complex
   2 UDP-N-acetyl-D-glucosamine + PAS_chr2-2_0230_OG_M1_M8_GNG_M3GNA3 => 2 H+ + 2 UDP C9H11N2O12P2 + PAS_chr2-2_0230_OG_M1_M8_GNG_M3GNA4  (Golgi)

5992. PAS chr2-2 0230 OG M1 M8 GLNG Golgi N linked glycosylation II sec GalT complex
   4 UDPgalactose + PAS_chr2-2_0230_OG_M1_M8_GNG_M3GNA4 => 4 UDP C9H11N2O12P2 + PAS_chr2-2_0230_OG_M1_M8_GNG_M3GNA4G2  (Golgi)

5993. PAS chr2-2 0230 OG M1 M8 GLNG Golgi N linked glycosylation II sec SiaT complex
   4 cmpacnam + PAS_chr2-2_0230_OG_M1_M8_GNG_M3GNA4G2 => 4 CMP C9H12N3O8P + PAS_chr2-2_0230_OG_M1_M8_GNG_M3GNA4G2S2  (Golgi)

5994. PAS chr2-2 0230 OG M1 M8 GNG M3GNA4G2S2 GLOG Golgi O linked manosylation I sec KTR complex
   2 GDP-D-mannose + PAS_chr2-2_0230_OG_M1_M8_GNG_M3GNA4G2S2 => 2 GDP + PAS_chr2-2_0230_OG_M1_M8_GNG_M3GNA4G2S2_GOG_G1  (Golgi)

5995. PAS_chr2-2_0230_OG_M1_M8_GNG_M3GNA4G2S2_GOG_G1 Mature
   PAS_chr2-2_0230_OG_M1_M8_GNG_M3GNA4G2S2_GOG_G1 => PAS_chr2-2_0230_OG_M1_M8_GNG_M3GNA4G2S2_GOG_G1_mature  (Golgi)

5996. PAS_chr2-2_0235 folding into m
   PAS_chr2-2_0235_peptide => PAS_chr2-2_0235_folding  (mitochondrion)

5997. PAS_chr2-2_0235 Misfolding
   PAS_chr2-2_0235_folding => PAS_chr2-2_0235_misfolding  (mitochondrion)

5998. PAS_chr2-2_0235 Misfolding
   PAS_chr2-2_0235_misfolding => PAS_chr2-2_0235_subunit  (mitochondrion)

5999. PAS_chr2-2_0245 folding into m
   PAS_chr2-2_0245_peptide => PAS_chr2-2_0245_folding  (mitochondrion)

6000. PAS_chr2-2_0245 Misfolding
   PAS_chr2-2_0245_folding => PAS_chr2-2_0245_misfolding  (mitochondrion)

6001. PAS_chr2-2_0245 Misfolding
   PAS_chr2-2_0245_misfolding => PAS_chr2-2_0245_subunit  (mitochondrion)

6002. PAS chr2-2 0252 ERAD misfold sec Kar2p complex
   7 ATP + 7 H2O + PAS_chr2-2_0252 => 7 ADP + 7 Phosphate + 7 H+ + PAS_chr2-2_0252_misf  (endoplasmic reticulum)

6003. PAS_chr2-2_0252_ERAD2B
   PAS_chr2-2_0252_misf => PAS_chr2-2_0252_misf_G1  (endoplasmic reticulum)

6004. PAS_chr2-2_0252_ER no real function3
   PAS_chr2-2_0252_misf_G1 => PAS_chr2-2_0252_misf_G2  (endoplasmic reticulum)

6005. PAS_chr2-2_0252_ER no real function4
   PAS_chr2-2_0252_misf_G2 => PAS_chr2-2_0252_misf_G3  (endoplasmic reticulum)

6006. PAS chr2-2 0252 GPImisfoldII
   PAS_chr2-2_0252_misf_G3 => PAS_chr2-2_0252_misf_G4  (endoplasmic reticulum)

6007. PAS chr2-2 0252 sec Ubc6p Ubc7p Hrd1p Hrd3p Der1p complex
   PAS_chr2-2_0252_misf_G4 => PAS_chr2-2_0252_misf_G5  (endoplasmic reticulum)

6008. PAS_chr2-2_0252_ERADM2_sec_Ubc6p_Ubc7p_Doa10p_complex
   PAS_chr2-2_0252_misf_G4 => PAS_chr2-2_0252_misf_G5  (endoplasmic reticulum)

6009. PAS_chr2-2_0252_cycle_accumulation
   PAS_chr2-2_0252_misf => PAS_chr2-2_0252_misf2  (endoplasmic reticulum)

6010. PAS chr2-2 0252 cycle accumulation sec acc kar2p complex
   70 ATP + 70 H2O + PAS_chr2-2_0252_misf2 => 70 ADP + 70 Phosphate + 70 H+ + PAS_chr2-2_0252_misfolding_acc  (endoplasmic reticulum)

6011. PAS chr2-2 0252 ERAD sec Dsk2p Rad23p Uba1p complex
   PAS_chr2-2_0252_misf_G6 => PAS_chr2-2_0252_misfolding  (cytoplasm)

6012. PAS_chr2-2_0252_degradation_misfolding_c
   PAS_chr2-2_0252_misfolding => PAS_chr2-2_0252_subunit  (cytoplasm)

6013. r_PAS_chr2-2_0252_subunit_degradation
   340 H2O + 340 ATP + PAS_chr2-2_0252_subunit => 340 H+ + 340 Phosphate + 6 L-Glutamine + 11 L-Glutamate + 340 ADP + 5 L-Methionine + 11 L-Serine + 16 L-Alanine + 9 L-Aspartate + 16 Glycine + 10 L-Asparagine + 13 L-Arginine + 9 L-Tryptophan + 18 L-Phenylalanine + 8 L-Lysine + 21 L-Tyrosine + 12 L-Threonine + 4 L-Cysteine + 39 L-Leucine + 11 L-Histidine + 20 L-Valine + 5 L-Proline + 19 L-Isoleucine  (cytoplasm)

6014. PAS_chr2-2_0252_COPII_TransM_ERGL1B_sec_Sec12p_Sar1p_Sec23p_Sec24p_Bet1p_Bos1p_complex Pre budding complex forming for soluble proteins
   H2O + GTP + PAS_chr2-2_0252 => Phosphate + H+ + GDP + PAS_chr2-2_0252_COP_coated  (endoplasmic reticulum)

6015. PAS_chr2-2_0252_COPII_TransM_ERGL1B_sec_Sec12p_Sar1p_Shl23p_Lst1p_Bet1p_Bos1p_complex Pre budding complex forming for soluble proteins
   H2O + GTP + PAS_chr2-2_0252 => Phosphate + H+ + GDP + PAS_chr2-2_0252_COP_coated  (endoplasmic reticulum)

6016. PAS_chr2-2_0252 Mature
   PAS_chr2-2_0252 => PAS_chr2-2_0252_mature  (Golgi)

6017. PAS chr2-2 0266 ERAD misfold sec Kar2p complex
   2 ATP + 2 H2O + PAS_chr2-2_0266 => 2 ADP + 2 Phosphate + 2 H+ + PAS_chr2-2_0266_misf  (endoplasmic reticulum)

6018. PAS_chr2-2_0266_ERAD2B
   PAS_chr2-2_0266_misf => PAS_chr2-2_0266_misf_G1  (endoplasmic reticulum)

6019. PAS_chr2-2_0266_ER no real function3
   PAS_chr2-2_0266_misf_G1 => PAS_chr2-2_0266_misf_G2  (endoplasmic reticulum)

6020. PAS_chr2-2_0266_ER no real function4
   PAS_chr2-2_0266_misf_G2 => PAS_chr2-2_0266_misf_G3  (endoplasmic reticulum)

6021. PAS chr2-2 0266 GPImisfoldII
   PAS_chr2-2_0266_misf_G3 => PAS_chr2-2_0266_misf_G4  (endoplasmic reticulum)

6022. PAS_chr2-2_0266_Survaliancecplx formation of misfoled protein_Yos9p_Hrd3p_Hrd1p_Usa1p_Der1p
   PAS_chr2-2_0266_misf_G4 => PAS_chr2-2_0266_misf_G5  (endoplasmic reticulum)

6023. PAS_chr2-2_0266_cycle_accumulation
   PAS_chr2-2_0266_misf => PAS_chr2-2_0266_misf2  (endoplasmic reticulum)

6024. PAS chr2-2 0266 cycle accumulation sec acc kar2p complex
   20 ATP + 20 H2O + PAS_chr2-2_0266_misf2 => 20 ADP + 20 Phosphate + 20 H+ + PAS_chr2-2_0266_misfolding_acc  (endoplasmic reticulum)

6025. PAS chr2-2 0266 ERAD sec Dsk2p Rad23p Uba1p complex
   PAS_chr2-2_0266_misf_G6 => PAS_chr2-2_0266_misfolding  (cytoplasm)

6026. PAS_chr2-2_0266_degradation_misfolding_c
   PAS_chr2-2_0266_misfolding => PAS_chr2-2_0266_subunit  (cytoplasm)

6027. r_PAS_chr2-2_0266_subunit_degradation
   68 H2O + 68 ATP + PAS_chr2-2_0266_subunit => 68 H+ + 68 Phosphate + L-Glutamine + 68 ADP + 2 L-Methionine + 4 L-Serine + 4 L-Alanine + L-Aspartate + 6 Glycine + 2 L-Asparagine + 3 L-Arginine + 6 L-Phenylalanine + 3 L-Lysine + 3 L-Tyrosine + L-Cysteine + 3 L-Leucine + 2 L-Histidine + 5 L-Valine + 5 L-Proline + 3 L-Isoleucine  (cytoplasm)

6028. PAS_chr2-2_0266_COPII_TransM_ERGL1B_sec_Sec12p_Sar1p_Sec23p_Sec24p_Bet1p_Bos1p_complex Pre budding complex forming for soluble proteins
   H2O + GTP + PAS_chr2-2_0266 => Phosphate + H+ + GDP + PAS_chr2-2_0266_COP_coated  (endoplasmic reticulum)

6029. PAS_chr2-2_0266_COPII_TransM_ERGL1B_sec_Sec12p_Sar1p_Shl23p_Lst1p_Bet1p_Bos1p_complex Pre budding complex forming for soluble proteins
   H2O + GTP + PAS_chr2-2_0266 => Phosphate + H+ + GDP + PAS_chr2-2_0266_COP_coated  (endoplasmic reticulum)

6030. PAS_chr2-2_0266 Mature
   PAS_chr2-2_0266 => PAS_chr2-2_0266_mature  (Golgi)

6031. PAS_chr2-2_0272 folding into p
   PAS_chr2-2_0272_peptide => PAS_chr2-2_0272_folding  (peroxisome)

6032. PAS_chr2-2_0272 Misfolding
   PAS_chr2-2_0272_folding => PAS_chr2-2_0272_misfolding  (peroxisome)

6033. PAS_chr2-2_0272 Misfolding
   PAS_chr2-2_0272_misfolding => PAS_chr2-2_0272_subunit  (peroxisome)

6034. PAS_chr2-2_0276 folding into vm
   PAS_chr2-2_0276_peptide => PAS_chr2-2_0276_folding  (vacuolar membrane)

6035. PAS_chr2-2_0276 Misfolding
   PAS_chr2-2_0276_folding => PAS_chr2-2_0276_misfolding  (vacuolar membrane)

6036. PAS_chr2-2_0276 Misfolding
   PAS_chr2-2_0276_misfolding => PAS_chr2-2_0276_subunit  (vacuolar membrane)

6037. PAS_chr2-2_0278 folding into m
   PAS_chr2-2_0278_peptide => PAS_chr2-2_0278_folding  (mitochondrion)

6038. PAS_chr2-2_0278 Misfolding
   PAS_chr2-2_0278_folding => PAS_chr2-2_0278_misfolding  (mitochondrion)

6039. PAS_chr2-2_0278 Misfolding
   PAS_chr2-2_0278_misfolding => PAS_chr2-2_0278_subunit  (mitochondrion)

6040. PAS_chr2-2_0279 folding into p
   PAS_chr2-2_0279_peptide => PAS_chr2-2_0279_folding  (peroxisome)

6041. PAS_chr2-2_0279 Misfolding
   PAS_chr2-2_0279_folding => PAS_chr2-2_0279_misfolding  (peroxisome)

6042. PAS_chr2-2_0279 Misfolding
   PAS_chr2-2_0279_misfolding => PAS_chr2-2_0279_subunit  (peroxisome)

6043. PAS_chr2-2_0283 folding into m
   PAS_chr2-2_0283_peptide => PAS_chr2-2_0283_folding  (mitochondrion)

6044. PAS_chr2-2_0283 Misfolding
   PAS_chr2-2_0283_folding => PAS_chr2-2_0283_misfolding  (mitochondrion)

6045. PAS_chr2-2_0283 Misfolding
   PAS_chr2-2_0283_misfolding => PAS_chr2-2_0283_subunit  (mitochondrion)

6046. PAS_chr2-2_0286_degradation_misfolding_c
   PAS_chr2-2_0286_misfolding => PAS_chr2-2_0286_subunit  (cytoplasm)

6047. r_PAS_chr2-2_0286_subunit_degradation
   968 H2O + 968 ATP + PAS_chr2-2_0286_subunit => 968 H+ + 968 Phosphate + 20 L-Glutamine + 41 L-Glutamate + 968 ADP + 16 L-Methionine + 59 L-Serine + 45 L-Alanine + 35 L-Aspartate + 36 Glycine + 38 L-Asparagine + 36 L-Arginine + 18 L-Tryptophan + 36 L-Phenylalanine + 53 L-Lysine + 32 L-Tyrosine + 36 L-Threonine + 16 L-Cysteine + 82 L-Leucine + 16 L-Histidine + 51 L-Valine + 36 L-Proline + 44 L-Isoleucine  (cytoplasm)

6048. PAS chr2-2 0286 M8 GLNG Golgi N linked glycosylation I sec ManI complex
   3 H2O + PAS_chr2-2_0286_M8 => 3 man + PAS_chr2-2_0286_M8_M5  (Golgi)

6049. PAS chr2-2 0286 M8 GLNG Golgi N linked glycosylation II sec ManII complex
   H2O + PAS_chr2-2_0286_M8_M5 => man + PAS_chr2-2_0286_M8_M3  (Golgi)

6050. PAS chr2-2 0286 M8 GLNG Golgi N linked glycosylation III sec GnTI complex
   UDP-N-acetyl-D-glucosamine + PAS_chr2-2_0286_M8_M3 => H+ + UDP C9H11N2O12P2 + PAS_chr2-2_0286_M8_GNG_M3GNA3  (Golgi)

6051. PAS chr2-2 0286 M8 GLNG Golgi N linked glycosylation II sec GnTII complex
   UDP-N-acetyl-D-glucosamine + PAS_chr2-2_0286_M8_GNG_M3GNA3 => H+ + UDP C9H11N2O12P2 + PAS_chr2-2_0286_M8_GNG_M3GNA4  (Golgi)

6052. PAS chr2-2 0286 M8 GLNG Golgi N linked glycosylation II sec GalT complex
   2 UDPgalactose + PAS_chr2-2_0286_M8_GNG_M3GNA4 => 2 UDP C9H11N2O12P2 + PAS_chr2-2_0286_M8_GNG_M3GNA4G2  (Golgi)

6053. PAS chr2-2 0286 M8 GLNG Golgi N linked glycosylation II sec SiaT complex
   2 cmpacnam + PAS_chr2-2_0286_M8_GNG_M3GNA4G2 => 2 CMP C9H12N3O8P + PAS_chr2-2_0286_M8_GNG_M3GNA4G2S2  (Golgi)

6054. PAS_chr2-2_0286_M8_GNG_M3GNA4G2S2 Mature
   PAS_chr2-2_0286_M8_GNG_M3GNA4G2S2 => PAS_chr2-2_0286_M8_GNG_M3GNA4G2S2_mature  (Golgi)

6055. PAS_chr2-2_0286_M8_GNG_M3GNA4G2S2_mature_GLER3_final demand
   PAS_chr2-2_0286_mature => PAS_chr2-2_0286_folding  (endoplasmic reticulum)

6056. PAS_chr2-2_0290_degradation_misfolding_c
   PAS_chr2-2_0290_misfolding => PAS_chr2-2_0290_subunit  (cytoplasm)

6057. r_PAS_chr2-2_0290_subunit_degradation
   356 H2O + 356 ATP + PAS_chr2-2_0290_subunit => 356 H+ + 356 Phosphate + 15 L-Glutamine + 19 L-Glutamate + 356 ADP + 6 L-Methionine + 32 L-Serine + 17 L-Alanine + 16 L-Aspartate + 13 Glycine + 12 L-Asparagine + 16 L-Arginine + 11 L-Tryptophan + 8 L-Phenylalanine + 22 L-Lysine + 7 L-Tyrosine + 7 L-Threonine + 5 L-Cysteine + 14 L-Leucine + 6 L-Histidine + 15 L-Valine + 22 L-Proline + 12 L-Isoleucine  (cytoplasm)

6058. PAS chr2-2 0290 M8 GLNG Golgi N linked glycosylation I sec ManI complex
   3 H2O + PAS_chr2-2_0290_M8 => 3 man + PAS_chr2-2_0290_M8_M5  (Golgi)

6059. PAS chr2-2 0290 M8 GLNG Golgi N linked glycosylation II sec ManII complex
   H2O + PAS_chr2-2_0290_M8_M5 => man + PAS_chr2-2_0290_M8_M3  (Golgi)

6060. PAS chr2-2 0290 M8 GLNG Golgi N linked glycosylation III sec GnTI complex
   UDP-N-acetyl-D-glucosamine + PAS_chr2-2_0290_M8_M3 => H+ + UDP C9H11N2O12P2 + PAS_chr2-2_0290_M8_GNG_M3GNA3  (Golgi)

6061. PAS chr2-2 0290 M8 GLNG Golgi N linked glycosylation II sec GnTII complex
   UDP-N-acetyl-D-glucosamine + PAS_chr2-2_0290_M8_GNG_M3GNA3 => H+ + UDP C9H11N2O12P2 + PAS_chr2-2_0290_M8_GNG_M3GNA4  (Golgi)

6062. PAS chr2-2 0290 M8 GLNG Golgi N linked glycosylation II sec GalT complex
   2 UDPgalactose + PAS_chr2-2_0290_M8_GNG_M3GNA4 => 2 UDP C9H11N2O12P2 + PAS_chr2-2_0290_M8_GNG_M3GNA4G2  (Golgi)

6063. PAS chr2-2 0290 M8 GLNG Golgi N linked glycosylation II sec SiaT complex
   2 cmpacnam + PAS_chr2-2_0290_M8_GNG_M3GNA4G2 => 2 CMP C9H12N3O8P + PAS_chr2-2_0290_M8_GNG_M3GNA4G2S2  (Golgi)

6064. PAS_chr2-2_0290_M8_GNG_M3GNA4G2S2 Mature
   PAS_chr2-2_0290_M8_GNG_M3GNA4G2S2 => PAS_chr2-2_0290_M8_GNG_M3GNA4G2S2_mature  (Golgi)

6065. PAS_chr2-2_0293_degradation_misfolding_c
   PAS_chr2-2_0293_misfolding => PAS_chr2-2_0293_subunit  (cytoplasm)

6066. r_PAS_chr2-2_0293_subunit_degradation
   358 H2O + 358 ATP + PAS_chr2-2_0293_subunit => 358 H+ + 358 Phosphate + 10 L-Glutamine + 16 L-Glutamate + 358 ADP + 9 L-Methionine + 21 L-Serine + 19 L-Alanine + 21 L-Aspartate + 16 Glycine + 13 L-Asparagine + 14 L-Arginine + 9 L-Tryptophan + 11 L-Phenylalanine + 20 L-Lysine + 9 L-Tyrosine + 14 L-Threonine + 3 L-Cysteine + 21 L-Leucine + 7 L-Histidine + 16 L-Valine + 23 L-Proline + 5 L-Isoleucine  (cytoplasm)

6067. PAS chr2-2 0293 OG M1 GLOG Golgi O linked manosylation I sec KTR complex
   2 GDP-D-mannose + PAS_chr2-2_0293_OG_M1 => 2 GDP + PAS_chr2-2_0293_OG_M1_GOG_G1  (Golgi)

6068. PAS_chr2-2_0293_OG_M1_GOG_G1 Mature
   PAS_chr2-2_0293_OG_M1_GOG_G1 => PAS_chr2-2_0293_OG_M1_GOG_G1_mature  (Golgi)

6069. PAS_chr2-2_0294 folding into m
   PAS_chr2-2_0294_peptide => PAS_chr2-2_0294_folding  (mitochondrion)

6070. PAS_chr2-2_0294 Misfolding
   PAS_chr2-2_0294_folding => PAS_chr2-2_0294_misfolding  (mitochondrion)

6071. PAS_chr2-2_0294 Misfolding
   PAS_chr2-2_0294_misfolding => PAS_chr2-2_0294_subunit  (mitochondrion)

6072. PAS_chr2-2_0303 folding into m
   PAS_chr2-2_0303_peptide => PAS_chr2-2_0303_folding  (mitochondrion)

6073. PAS_chr2-2_0303 Misfolding
   PAS_chr2-2_0303_folding => PAS_chr2-2_0303_misfolding  (mitochondrion)

6074. PAS_chr2-2_0303 Misfolding
   PAS_chr2-2_0303_misfolding => PAS_chr2-2_0303_subunit  (mitochondrion)

6075. PAS_chr2-2_0330_degradation_misfolding_c
   PAS_chr2-2_0330_misfolding => PAS_chr2-2_0330_subunit  (cytoplasm)

6076. r_PAS_chr2-2_0330_subunit_degradation
   464 H2O + 464 ATP + PAS_chr2-2_0330_subunit => 464 H+ + 464 Phosphate + 5 L-Glutamine + 7 L-Glutamate + 464 ADP + 11 L-Methionine + 35 L-Serine + 26 L-Alanine + 13 L-Aspartate + 17 Glycine + 10 L-Asparagine + 13 L-Arginine + 13 L-Tryptophan + 29 L-Phenylalanine + 9 L-Lysine + 16 L-Tyrosine + 21 L-Threonine + 7 L-Cysteine + 47 L-Leucine + 8 L-Histidine + 19 L-Valine + 24 L-Proline + 28 L-Isoleucine  (cytoplasm)

6077. PAS chr2-2 0330 M8 GLNG Golgi N linked glycosylation I sec ManI complex
   3 H2O + PAS_chr2-2_0330_M8 => 3 man + PAS_chr2-2_0330_M8_M5  (Golgi)

6078. PAS chr2-2 0330 M8 GLNG Golgi N linked glycosylation II sec ManII complex
   H2O + PAS_chr2-2_0330_M8_M5 => man + PAS_chr2-2_0330_M8_M3  (Golgi)

6079. PAS chr2-2 0330 M8 GLNG Golgi N linked glycosylation III sec GnTI complex
   UDP-N-acetyl-D-glucosamine + PAS_chr2-2_0330_M8_M3 => H+ + UDP C9H11N2O12P2 + PAS_chr2-2_0330_M8_GNG_M3GNA3  (Golgi)

6080. PAS chr2-2 0330 M8 GLNG Golgi N linked glycosylation II sec GnTII complex
   UDP-N-acetyl-D-glucosamine + PAS_chr2-2_0330_M8_GNG_M3GNA3 => H+ + UDP C9H11N2O12P2 + PAS_chr2-2_0330_M8_GNG_M3GNA4  (Golgi)

6081. PAS chr2-2 0330 M8 GLNG Golgi N linked glycosylation II sec GalT complex
   2 UDPgalactose + PAS_chr2-2_0330_M8_GNG_M3GNA4 => 2 UDP C9H11N2O12P2 + PAS_chr2-2_0330_M8_GNG_M3GNA4G2  (Golgi)

6082. PAS chr2-2 0330 M8 GLNG Golgi N linked glycosylation II sec SiaT complex
   2 cmpacnam + PAS_chr2-2_0330_M8_GNG_M3GNA4G2 => 2 CMP C9H12N3O8P + PAS_chr2-2_0330_M8_GNG_M3GNA4G2S2  (Golgi)

6083. PAS_chr2-2_0330_M8_GNG_M3GNA4G2S2 Mature
   PAS_chr2-2_0330_M8_GNG_M3GNA4G2S2 => PAS_chr2-2_0330_M8_GNG_M3GNA4G2S2_mature  (Golgi)

6084. PAS_chr2-2_0338 folding into p
   PAS_chr2-2_0338_peptide => PAS_chr2-2_0338_folding  (peroxisome)

6085. PAS_chr2-2_0338 Misfolding
   PAS_chr2-2_0338_folding => PAS_chr2-2_0338_misfolding  (peroxisome)

6086. PAS_chr2-2_0338 Misfolding
   PAS_chr2-2_0338_misfolding => PAS_chr2-2_0338_subunit  (peroxisome)

6087. PAS_chr2-2_0343 folding into vm
   PAS_chr2-2_0343_peptide => PAS_chr2-2_0343_folding  (vacuolar membrane)

6088. PAS_chr2-2_0343 Misfolding
   PAS_chr2-2_0343_folding => PAS_chr2-2_0343_misfolding  (vacuolar membrane)

6089. PAS_chr2-2_0343 Misfolding
   PAS_chr2-2_0343_misfolding => PAS_chr2-2_0343_subunit  (vacuolar membrane)

6090. PAS chr2-2 0346 GPI G6 ERAD sec Dsk2p Rad23p Uba1p complex
   PAS_chr2-2_0346_GPI_G6_misf_G6 => PAS_chr2-2_0346_misfolding  (cytoplasm)

6091. PAS_chr2-2_0346_degradation_misfolding_c
   PAS_chr2-2_0346_misfolding => PAS_chr2-2_0346_subunit  (cytoplasm)

6092. r_PAS_chr2-2_0346_subunit_degradation
   175 H2O + 175 ATP + PAS_chr2-2_0346_subunit => 175 H+ + 175 Phosphate + 8 L-Glutamine + 4 L-Glutamate + 175 ADP + 2 L-Methionine + 14 L-Serine + 10 L-Alanine + L-Aspartate + 6 Glycine + 5 L-Asparagine + 5 L-Arginine + 15 L-Phenylalanine + 5 L-Lysine + 4 L-Tyrosine + 11 L-Threonine + 2 L-Cysteine + 20 L-Leucine + 4 L-Histidine + 7 L-Valine + 4 L-Proline + 9 L-Isoleucine  (cytoplasm)

6093. PAS_chr2-2_0346_GPI_G6 Mature
   PAS_chr2-2_0346_GPI_G6 => PAS_chr2-2_0346_GPI_G6_mature  (Golgi)

6094. PAS_chr2-2_0349 folding into n
   PAS_chr2-2_0349_peptide => PAS_chr2-2_0349_folding  (nucleus)

6095. PAS_chr2-2_0349 Misfolding
   PAS_chr2-2_0349_folding => PAS_chr2-2_0349_misfolding  (nucleus)

6096. PAS_chr2-2_0349 Misfolding
   PAS_chr2-2_0349_misfolding => PAS_chr2-2_0349_subunit  (nucleus)

6097. PAS chr2-2 0355 ERAD misfold sec Kar2p complex
   7 ATP + 7 H2O + PAS_chr2-2_0355 => 7 ADP + 7 Phosphate + 7 H+ + PAS_chr2-2_0355_misf  (endoplasmic reticulum)

6098. PAS_chr2-2_0355_ERAD2B
   PAS_chr2-2_0355_misf => PAS_chr2-2_0355_misf_G1  (endoplasmic reticulum)

6099. PAS_chr2-2_0355_ER no real function3
   PAS_chr2-2_0355_misf_G1 => PAS_chr2-2_0355_misf_G2  (endoplasmic reticulum)

6100. PAS_chr2-2_0355_ER no real function4
   PAS_chr2-2_0355_misf_G2 => PAS_chr2-2_0355_misf_G3  (endoplasmic reticulum)

6101. PAS chr2-2 0355 GPImisfoldII
   PAS_chr2-2_0355_misf_G3 => PAS_chr2-2_0355_misf_G4  (endoplasmic reticulum)

6102. PAS_chr2-2_0355_Survaliancecplx formation of misfoled protein_Yos9p_Hrd3p_Hrd1p_Usa1p_Der1p
   PAS_chr2-2_0355_misf_G4 => PAS_chr2-2_0355_misf_G5  (endoplasmic reticulum)

6103. PAS_chr2-2_0355_cycle_accumulation
   PAS_chr2-2_0355_misf => PAS_chr2-2_0355_misf2  (endoplasmic reticulum)

6104. PAS chr2-2 0355 cycle accumulation sec acc kar2p complex
   70 ATP + 70 H2O + PAS_chr2-2_0355_misf2 => 70 ADP + 70 Phosphate + 70 H+ + PAS_chr2-2_0355_misfolding_acc  (endoplasmic reticulum)

6105. PAS chr2-2 0355 ERAD sec Dsk2p Rad23p Uba1p complex
   PAS_chr2-2_0355_misf_G6 => PAS_chr2-2_0355_misfolding  (cytoplasm)

6106. PAS_chr2-2_0355_degradation_misfolding_c
   PAS_chr2-2_0355_misfolding => PAS_chr2-2_0355_subunit  (cytoplasm)

6107. r_PAS_chr2-2_0355_subunit_degradation
   340 H2O + 340 ATP + PAS_chr2-2_0355_subunit => 340 H+ + 340 Phosphate + 7 L-Glutamine + 8 L-Glutamate + 340 ADP + 7 L-Methionine + 20 L-Serine + 28 L-Alanine + 10 L-Aspartate + 27 Glycine + 3 L-Asparagine + 9 L-Arginine + 3 L-Tryptophan + 16 L-Phenylalanine + 22 L-Lysine + 9 L-Tyrosine + 17 L-Threonine + 2 L-Cysteine + 21 L-Leucine + L-Histidine + 24 L-Valine + 14 L-Proline + 15 L-Isoleucine  (cytoplasm)

6108. PAS_chr2-2_0355_COPII_TransM_ERGL1B_sec_Sec12p_Sar1p_Sec23p_Sec24p_Bet1p_Bos1p_complex Pre budding complex forming for soluble proteins
   H2O + GTP + PAS_chr2-2_0355 => Phosphate + H+ + GDP + PAS_chr2-2_0355_COP_coated  (endoplasmic reticulum)

6109. PAS_chr2-2_0355_COPII_TransM_ERGL1B_sec_Sec12p_Sar1p_Shl23p_Lst1p_Bet1p_Bos1p_complex Pre budding complex forming for soluble proteins
   H2O + GTP + PAS_chr2-2_0355 => Phosphate + H+ + GDP + PAS_chr2-2_0355_COP_coated  (endoplasmic reticulum)

6110. PAS_chr2-2_0355 Mature
   PAS_chr2-2_0355 => PAS_chr2-2_0355_mature  (Golgi)

6111. PAS chr2-2 0357 ERAD misfold sec Kar2p complex
   10 ATP + 10 H2O + PAS_chr2-2_0357 => 10 ADP + 10 Phosphate + 10 H+ + PAS_chr2-2_0357_misf  (endoplasmic reticulum)

6112. PAS_chr2-2_0357_ERAD2B
   PAS_chr2-2_0357_misf => PAS_chr2-2_0357_misf_G1  (endoplasmic reticulum)

6113. PAS_chr2-2_0357_ER no real function3
   PAS_chr2-2_0357_misf_G1 => PAS_chr2-2_0357_misf_G2  (endoplasmic reticulum)

6114. PAS_chr2-2_0357_ER no real function4
   PAS_chr2-2_0357_misf_G2 => PAS_chr2-2_0357_misf_G3  (endoplasmic reticulum)

6115. PAS chr2-2 0357 GPImisfoldII
   PAS_chr2-2_0357_misf_G3 => PAS_chr2-2_0357_misf_G4  (endoplasmic reticulum)

6116. PAS chr2-2 0357 sec Ubc6p Ubc7p Hrd1p Hrd3p Der1p complex
   PAS_chr2-2_0357_misf_G4 => PAS_chr2-2_0357_misf_G5  (endoplasmic reticulum)

6117. PAS_chr2-2_0357_ERADM2_sec_Ubc6p_Ubc7p_Doa10p_complex
   PAS_chr2-2_0357_misf_G4 => PAS_chr2-2_0357_misf_G5  (endoplasmic reticulum)

6118. PAS_chr2-2_0357_cycle_accumulation
   PAS_chr2-2_0357_misf => PAS_chr2-2_0357_misf2  (endoplasmic reticulum)

6119. PAS chr2-2 0357 cycle accumulation sec acc kar2p complex
   100 ATP + 100 H2O + PAS_chr2-2_0357_misf2 => 100 ADP + 100 Phosphate + 100 H+ + PAS_chr2-2_0357_misfolding_acc  (endoplasmic reticulum)

6120. PAS chr2-2 0357 ERAD sec Dsk2p Rad23p Uba1p complex
   PAS_chr2-2_0357_misf_G6 => PAS_chr2-2_0357_misfolding  (cytoplasm)

6121. PAS_chr2-2_0357_degradation_misfolding_c
   PAS_chr2-2_0357_misfolding => PAS_chr2-2_0357_subunit  (cytoplasm)

6122. r_PAS_chr2-2_0357_subunit_degradation
   479 H2O + 479 ATP + PAS_chr2-2_0357_subunit => 479 H+ + 479 Phosphate + 10 L-Glutamine + 14 L-Glutamate + 479 ADP + 10 L-Methionine + 23 L-Serine + 19 L-Alanine + 14 L-Aspartate + 27 Glycine + 11 L-Asparagine + 8 L-Arginine + 9 L-Tryptophan + 35 L-Phenylalanine + 16 L-Lysine + 15 L-Tyrosine + 25 L-Threonine + 5 L-Cysteine + 49 L-Leucine + 8 L-Histidine + 24 L-Valine + 17 L-Proline + 31 L-Isoleucine  (cytoplasm)

6123. PAS_chr2-2_0357_COPII_TransM_ERGL1B_sec_Sec12p_Sar1p_Sec23p_Sec24p_Bet1p_Bos1p_complex Pre budding complex forming for soluble proteins
   H2O + GTP + PAS_chr2-2_0357 => Phosphate + H+ + GDP + PAS_chr2-2_0357_COP_coated  (endoplasmic reticulum)

6124. PAS_chr2-2_0357_COPII_TransM_ERGL1B_sec_Sec12p_Sar1p_Shl23p_Lst1p_Bet1p_Bos1p_complex Pre budding complex forming for soluble proteins
   H2O + GTP + PAS_chr2-2_0357 => Phosphate + H+ + GDP + PAS_chr2-2_0357_COP_coated  (endoplasmic reticulum)

6125. PAS_chr2-2_0357 Mature
   PAS_chr2-2_0357 => PAS_chr2-2_0357_mature  (Golgi)

6126. PAS_chr2-2_0366 folding into m
   PAS_chr2-2_0366_peptide => PAS_chr2-2_0366_folding  (mitochondrion)

6127. PAS_chr2-2_0366 Misfolding
   PAS_chr2-2_0366_folding => PAS_chr2-2_0366_misfolding  (mitochondrion)

6128. PAS_chr2-2_0366 Misfolding
   PAS_chr2-2_0366_misfolding => PAS_chr2-2_0366_subunit  (mitochondrion)

6129. PAS_chr2-2_0380 folding into m
   PAS_chr2-2_0380_peptide => PAS_chr2-2_0380_folding  (mitochondrion)

6130. PAS_chr2-2_0380 Misfolding
   PAS_chr2-2_0380_folding => PAS_chr2-2_0380_misfolding  (mitochondrion)

6131. PAS_chr2-2_0380 Misfolding
   PAS_chr2-2_0380_misfolding => PAS_chr2-2_0380_subunit  (mitochondrion)

6132. PAS_chr2-2_0387 folding into n
   PAS_chr2-2_0387_peptide => PAS_chr2-2_0387_folding  (nucleus)

6133. PAS_chr2-2_0387 Misfolding
   PAS_chr2-2_0387_folding => PAS_chr2-2_0387_misfolding  (nucleus)